BOIMMG (PC) in an organism or community that the file does not name (part 3 of 3)
Subsystem of model_lipids_cyano_yo (Apolinario8/UC_projeto), a genome-scale metabolic model of an organism or community that the file does not name. It holds 229 reactions.

- CPD-405 (hexadecanoate) ((9Z,12Z)-octadecadienoate) + S-Adenosyl-L-methionine -> CPD-160 (hexadecanoate) ((9Z,12Z)-octadecadienoate) + S-Adenosyl-L-homocysteine + H+ in the cytop. S-Adenosyl-L-methionine + Phosphatidyl-N-methylethanolamine => S-Adenosyl-L-homocysteine + H+ + Phosphatidyl-N-dimethylethanolamine (EC 2.1.1.71), no gene assigned.
- CPD-160 (hexadecanoate) ((9Z,12Z)-octadecadienoate) + S-Adenosyl-L-methionine -> H+ + 1-(9Z,12Z-octadecadienoyl)-2-hexadecanoyl-sn-glycero-3-phosphocholine + S-Adenosyl-L-homocysteine in the cytop. S-Adenosyl-L-methionine + Phosphatidyl-N-dimethylethanolamine => S-Adenosyl-L-homocysteine + H+ + Phosphatidylcholine (EC 2.1.1.71), no gene assigned.
- 1-(9Z,12Z-octadecadienoyl)-2-octadecanoyl-sn-glycerol + CDP-choline -> 1-(9Z,12Z-octadecadienoyl)-2-octadecanoyl-sn-glycero-3-phosphocholine + CMP + H+ in the cytop. 1,2-Diacyl-sn-glycerol + CDP-choline => CMP + H+ + Phosphatidylcholine (EC 2.7.8.2), no gene assigned.
- 1-(9Z,12Z,15Z-octadecatrienoyl)-2-(9Z-octadecenoyl)-sn-glycerol + CDP-choline -> 1-(9Z,12Z,15Z-octadecatrienoyl)-2-(9Z-octadecenoyl)-sn-glycero-3-phosphocholine + CMP + H+ in the cytop. 1,2-Diacyl-sn-glycerol + CDP-choline => CMP + H+ + Phosphatidylcholine (EC 2.7.8.2), no gene assigned.
- 1,2-di-(9Z-octadecenoyl)-sn-glycero-3-phosphoethanolamine + S-Adenosyl-L-methionine -> 1,2-di-(9Z-octadecenoyl)-sn-glycero-3-phospho-N-methylethanolamine + S-Adenosyl-L-homocysteine + H+ in the cytop. S-Adenosyl-L-methionine + 1,2-di-(9Z-octadecenoyl)-sn-glycero-3-phosphoethanolamine => S-Adenosyl-L-homocysteine + H+ + 1,2-di-(9Z-octadecenoyl)-sn-glycero-3-phospho-N-methylethanolamine (EC 2.1.1.17), no gene assigned.
- 1,2-di-(9Z-octadecenoyl)-sn-glycero-3-phospho-N-methylethanolamine + S-Adenosyl-L-methionine -> 1,2-di-(9Z-octadecenoyl)-sn-glycero-3-phospho-N,N-dimethylethanolamine + S-Adenosyl-L-homocysteine + H+ in the cytop. 1,2-di-(9Z-octadecenoyl)-sn-glycero-3-phospho-N-methylethanolamine + S-Adenosyl-L-methionine => 1,2-di-(9Z-octadecenoyl)-sn-glycero-3-phospho-N,N-dimethylethanolamine + S-Adenosyl-L-homocysteine + H+ (EC 2.1.1.71), no gene assigned.
- 1,2-di-(9Z-octadecenoyl)-sn-glycero-3-phospho-N,N-dimethylethanolamine + S-Adenosyl-L-methionine -> S-Adenosyl-L-homocysteine + H+ + 1,2-di-(9Z-octadecenoyl)-sn-glycero-3-phosphocholine in the cytop. S-Adenosyl-L-methionine + Phosphatidyl-N-dimethylethanolamine => S-Adenosyl-L-homocysteine + H+ + Phosphatidylcholine (EC 2.1.1.71), no gene assigned.
- 1-(9Z-hexadecenoyl)-2-(9Z,12Z-octadecadienoyl)-sn-glycero-3-phosphoethanolamine + S-Adenosyl-L-methionine -> CPD-405 ((9Z,12Z)-octadecadienoate) ((9Z)-hexadecenoate) + S-Adenosyl-L-homocysteine + H+ in the cytop. S-Adenosyl-L-methionine + Phosphatidylethanolamine => S-Adenosyl-L-homocysteine + H+ + Phosphatidyl-N-methylethanolamine (EC 2.1.1.17), no gene assigned.
- CPD-405 ((9Z,12Z)-octadecadienoate) ((9Z)-hexadecenoate) + S-Adenosyl-L-methionine -> CPD-160 ((9Z,12Z)-octadecadienoate) ((9Z)-hexadecenoate) + S-Adenosyl-L-homocysteine + H+ in the cytop. S-Adenosyl-L-methionine + Phosphatidyl-N-methylethanolamine => S-Adenosyl-L-homocysteine + H+ + Phosphatidyl-N-dimethylethanolamine (EC 2.1.1.71), no gene assigned.
- CPD-160 ((9Z,12Z)-octadecadienoate) ((9Z)-hexadecenoate) + S-Adenosyl-L-methionine -> S-Adenosyl-L-homocysteine + 1-(9Z-hexadecenoyl)-2-(9Z,12Z-octadecadienoyl)-sn-glycero-3-phosphocholine + H+ in the cytop. S-Adenosyl-L-methionine + Phosphatidyl-N-dimethylethanolamine => S-Adenosyl-L-homocysteine + H+ + Phosphatidylcholine (EC 2.1.1.71), no gene assigned.
- 1-(9Z-hexadecenoyl)-2-(9Z,12Z,15Z-octadecatrienoyl)-sn-glycero-3-phosphoethanolamine + S-Adenosyl-L-methionine -> CPD-405 ((9Z,12Z,15Z)-octadecatrienoate) ((9Z)-hexadecenoate) + S-Adenosyl-L-homocysteine + H+ in the cytop. S-Adenosyl-L-methionine + Phosphatidylethanolamine => S-Adenosyl-L-homocysteine + H+ + Phosphatidyl-N-methylethanolamine (EC 2.1.1.17), no gene assigned.
- CPD-405 ((9Z,12Z,15Z)-octadecatrienoate) ((9Z)-hexadecenoate) + S-Adenosyl-L-methionine -> CPD-160 ((9Z,12Z,15Z)-octadecatrienoate) ((9Z)-hexadecenoate) + S-Adenosyl-L-homocysteine + H+ in the cytop. S-Adenosyl-L-methionine + Phosphatidyl-N-methylethanolamine => S-Adenosyl-L-homocysteine + H+ + Phosphatidyl-N-dimethylethanolamine (EC 2.1.1.71), no gene assigned.
- CPD-160 ((9Z,12Z,15Z)-octadecatrienoate) ((9Z)-hexadecenoate) + S-Adenosyl-L-methionine -> 1-(9Z-hexadecenoyl)-2-(9Z,12Z,15Z-octadecatrienoyl)-sn-glycero-3-phosphocholine + S-Adenosyl-L-homocysteine + H+ in the cytop. S-Adenosyl-L-methionine + Phosphatidyl-N-dimethylethanolamine => S-Adenosyl-L-homocysteine + H+ + Phosphatidylcholine (EC 2.1.1.71), no gene assigned.
- 1-(9Z,12Z,15Z-octadecatrienoyl)-2-(9Z-octadecenoyl)-sn-glycero-3-phosphoethanolamine + S-Adenosyl-L-methionine -> CPD-405 ((9Z)-octadecenoate) ((9Z,12Z,15Z)-octadecatrienoate) + S-Adenosyl-L-homocysteine + H+ in the cytop. S-Adenosyl-L-methionine + Phosphatidylethanolamine => S-Adenosyl-L-homocysteine + H+ + Phosphatidyl-N-methylethanolamine (EC 2.1.1.17), no gene assigned.
- CPD-405 ((9Z)-octadecenoate) ((9Z,12Z,15Z)-octadecatrienoate) + S-Adenosyl-L-methionine -> CPD-160 ((9Z)-octadecenoate) ((9Z,12Z,15Z)-octadecatrienoate) + S-Adenosyl-L-homocysteine + H+ in the cytop. S-Adenosyl-L-methionine + Phosphatidyl-N-methylethanolamine => S-Adenosyl-L-homocysteine + H+ + Phosphatidyl-N-dimethylethanolamine (EC 2.1.1.71), no gene assigned.
- CPD-160 ((9Z)-octadecenoate) ((9Z,12Z,15Z)-octadecatrienoate) + S-Adenosyl-L-methionine -> 1-(9Z,12Z,15Z-octadecatrienoyl)-2-(9Z-octadecenoyl)-sn-glycero-3-phosphocholine + H+ + S-Adenosyl-L-homocysteine in the cytop. S-Adenosyl-L-methionine + Phosphatidyl-N-dimethylethanolamine => S-Adenosyl-L-homocysteine + H+ + Phosphatidylcholine (EC 2.1.1.71), no gene assigned.
- 1-(9Z,12Z-octadecadienoyl)-2-octadecanoyl-sn-glycero-3-phosphoethanolamine + S-Adenosyl-L-methionine -> CPD-405 (octadecanoate) ((9Z,12Z)-octadecadienoate) + S-Adenosyl-L-homocysteine + H+ in the cytop. S-Adenosyl-L-methionine + Phosphatidylethanolamine => S-Adenosyl-L-homocysteine + H+ + Phosphatidyl-N-methylethanolamine (EC 2.1.1.17), no gene assigned.
- CPD-405 (octadecanoate) ((9Z,12Z)-octadecadienoate) + S-Adenosyl-L-methionine -> CPD-160 (octadecanoate) ((9Z,12Z)-octadecadienoate) + S-Adenosyl-L-homocysteine + H+ in the cytop. S-Adenosyl-L-methionine + Phosphatidyl-N-methylethanolamine => S-Adenosyl-L-homocysteine + H+ + Phosphatidyl-N-dimethylethanolamine (EC 2.1.1.71), no gene assigned.
- CPD-160 (octadecanoate) ((9Z,12Z)-octadecadienoate) + S-Adenosyl-L-methionine -> S-Adenosyl-L-homocysteine + 1-(9Z,12Z-octadecadienoyl)-2-octadecanoyl-sn-glycero-3-phosphocholine + H+ in the cytop. S-Adenosyl-L-methionine + Phosphatidyl-N-dimethylethanolamine => S-Adenosyl-L-homocysteine + H+ + Phosphatidylcholine (EC 2.1.1.71), no gene assigned.
- 1-octadecanoyl-2-(9Z,12Z-octadecadienoyl)-sn-glycero-3-phosphoethanolamine + S-Adenosyl-L-methionine -> CPD-405 ((9Z,12Z)-octadecadienoate) (octadecanoate) + S-Adenosyl-L-homocysteine + H+ in the cytop. S-Adenosyl-L-methionine + Phosphatidylethanolamine => S-Adenosyl-L-homocysteine + H+ + Phosphatidyl-N-methylethanolamine (EC 2.1.1.17), no gene assigned.
- CPD-405 ((9Z,12Z)-octadecadienoate) (octadecanoate) + S-Adenosyl-L-methionine -> CPD-160 ((9Z,12Z)-octadecadienoate) (octadecanoate) + S-Adenosyl-L-homocysteine + H+ in the cytop. S-Adenosyl-L-methionine + Phosphatidyl-N-methylethanolamine => S-Adenosyl-L-homocysteine + H+ + Phosphatidyl-N-dimethylethanolamine (EC 2.1.1.71), no gene assigned.
- CPD-160 ((9Z,12Z)-octadecadienoate) (octadecanoate) + S-Adenosyl-L-methionine -> S-Adenosyl-L-homocysteine + 1-octadecanoyl-2-(9Z,12Z-octadecadienoyl)-sn-glycero-3-phosphocholine + H+ in the cytop. S-Adenosyl-L-methionine + Phosphatidyl-N-dimethylethanolamine => S-Adenosyl-L-homocysteine + H+ + Phosphatidylcholine (EC 2.1.1.71), no gene assigned.
- 1-hexadecanoyl-2-(9Z,12Z-octadecadienoyl)-sn-glycero-3-phosphoethanolamine + S-Adenosyl-L-methionine -> CPD-405 ((9Z,12Z)-octadecadienoate) (hexadecanoate) + S-Adenosyl-L-homocysteine + H+ in the cytop. S-Adenosyl-L-methionine + Phosphatidylethanolamine => S-Adenosyl-L-homocysteine + H+ + Phosphatidyl-N-methylethanolamine (EC 2.1.1.17), no gene assigned.
- CPD-405 ((9Z,12Z)-octadecadienoate) (hexadecanoate) + S-Adenosyl-L-methionine -> CPD-160 ((9Z,12Z)-octadecadienoate) (hexadecanoate) + S-Adenosyl-L-homocysteine + H+ in the cytop. S-Adenosyl-L-methionine + Phosphatidyl-N-methylethanolamine => S-Adenosyl-L-homocysteine + H+ + Phosphatidyl-N-dimethylethanolamine (EC 2.1.1.71), no gene assigned.
- CPD-160 ((9Z,12Z)-octadecadienoate) (hexadecanoate) + S-Adenosyl-L-methionine -> S-Adenosyl-L-homocysteine + 1-hexadecanoyl-2-(9Z,12Z-octadecadienoyl)-sn-glycero-3-phosphocholine + H+ in the cytop. S-Adenosyl-L-methionine + Phosphatidyl-N-dimethylethanolamine => S-Adenosyl-L-homocysteine + H+ + Phosphatidylcholine (EC 2.1.1.71), no gene assigned.
- CDP-choline + 1,2-di-(9Z-octadecenoyl)-sn-glycerol -> CMP + H+ + 1,2-di-(9Z-octadecenoyl)-sn-glycero-3-phosphocholine in the cytop. 1,2-Diacyl-sn-glycerol + CDP-choline => CMP + H+ + Phosphatidylcholine (EC 2.7.8.2), no gene assigned.
- 1-(9Z,12Z-octadecadienoyl)-2-(9Z-octadecenoyl)-sn-glycerol + CDP-choline -> 1-(9Z,12Z-octadecadienoyl)-2-(9Z-octadecenoyl)-sn-glycero-3-phosphocholine + CMP + H+ in the cytop. 1,2-Diacyl-sn-glycerol + CDP-choline => CMP + H+ + Phosphatidylcholine (EC 2.7.8.2), no gene assigned.
- 1,2-di-(9Z,12Z,15Z-octadecatrienoyl)-sn-glycero-3-phosphoethanolamine + S-Adenosyl-L-methionine -> CPD-405 ((9Z,12Z,15Z)-octadecatrienoate) + S-Adenosyl-L-homocysteine + H+ in the cytop. S-Adenosyl-L-methionine + Phosphatidylethanolamine => S-Adenosyl-L-homocysteine + H+ + Phosphatidyl-N-methylethanolamine (EC 2.1.1.17), no gene assigned.
- CPD-405 ((9Z,12Z,15Z)-octadecatrienoate) + S-Adenosyl-L-methionine -> CPD-160 ((9Z,12Z,15Z)-octadecatrienoate) + S-Adenosyl-L-homocysteine + H+ in the cytop. S-Adenosyl-L-methionine + Phosphatidyl-N-methylethanolamine => S-Adenosyl-L-homocysteine + H+ + Phosphatidyl-N-dimethylethanolamine (EC 2.1.1.71), no gene assigned.
- CPD-160 ((9Z,12Z,15Z)-octadecatrienoate) + S-Adenosyl-L-methionine -> 1,2-di-(9Z,12Z,15Z-octadecatrienoyl)-sn-glycero-3-phosphocholine + S-Adenosyl-L-homocysteine + H+ in the cytop. S-Adenosyl-L-methionine + Phosphatidyl-N-dimethylethanolamine => S-Adenosyl-L-homocysteine + H+ + Phosphatidylcholine (EC 2.1.1.71), no gene assigned.
- 1-(9Z-octadecenoyl)-2-(9Z,12Z-octadecadienoyl)-sn-glycero-3-phosphoethanolamine + S-Adenosyl-L-methionine -> CPD-405 ((9Z,12Z)-octadecadienoate) ((9Z)-octadecenoate) + S-Adenosyl-L-homocysteine + H+ in the cytop. S-Adenosyl-L-methionine + Phosphatidylethanolamine => S-Adenosyl-L-homocysteine + H+ + Phosphatidyl-N-methylethanolamine (EC 2.1.1.17), no gene assigned.
- CPD-405 ((9Z,12Z)-octadecadienoate) ((9Z)-octadecenoate) + S-Adenosyl-L-methionine -> CPD-160 ((9Z,12Z)-octadecadienoate) ((9Z)-octadecenoate) + S-Adenosyl-L-homocysteine + H+ in the cytop. S-Adenosyl-L-methionine + Phosphatidyl-N-methylethanolamine => S-Adenosyl-L-homocysteine + H+ + Phosphatidyl-N-dimethylethanolamine (EC 2.1.1.71), no gene assigned.
- CPD-160 ((9Z,12Z)-octadecadienoate) ((9Z)-octadecenoate) + S-Adenosyl-L-methionine -> 1-(9Z-octadecenoyl)-2-(9Z,12Z-octadecadienoyl)-sn-glycero-3-phosphocholine + H+ + S-Adenosyl-L-homocysteine in the cytop. S-Adenosyl-L-methionine + Phosphatidyl-N-dimethylethanolamine => S-Adenosyl-L-homocysteine + H+ + Phosphatidylcholine (EC 2.1.1.71), no gene assigned.
- 1-octadecanoyl-2-(9Z,12Z,15Z-octadecatrienoyl)-sn-glycero-3-phosphoethanolamine + S-Adenosyl-L-methionine -> CPD-405 ((9Z,12Z,15Z)-octadecatrienoate) (octadecanoate) + S-Adenosyl-L-homocysteine + H+ in the cytop. S-Adenosyl-L-methionine + Phosphatidylethanolamine => S-Adenosyl-L-homocysteine + H+ + Phosphatidyl-N-methylethanolamine (EC 2.1.1.17), no gene assigned.
- CPD-405 ((9Z,12Z,15Z)-octadecatrienoate) (octadecanoate) + S-Adenosyl-L-methionine -> S-Adenosyl-L-homocysteine + H+ + CPD-160 ((9Z,12Z,15Z)-octadecatrienoate) (octadecanoate) in the cytop. S-Adenosyl-L-methionine + Phosphatidyl-N-methylethanolamine => S-Adenosyl-L-homocysteine + H+ + Phosphatidyl-N-dimethylethanolamine (EC 2.1.1.71), no gene assigned.
- CPD-160 ((9Z,12Z,15Z)-octadecatrienoate) (octadecanoate) + S-Adenosyl-L-methionine -> 1-octadecanoyl-2-(9Z,12Z,15Z-octadecatrienoyl)-sn-glycero-3-phosphocholine + H+ + S-Adenosyl-L-homocysteine in the cytop. S-Adenosyl-L-methionine + Phosphatidyl-N-dimethylethanolamine => S-Adenosyl-L-homocysteine + H+ + Phosphatidylcholine (EC 2.1.1.71), no gene assigned.
- 1,2-dioctadecanoyl-sn-glycero-3-phosphoethanolamine + S-Adenosyl-L-methionine -> 1,2-dioctadecanoyl-sn-glycero-3-phospho-N-methylethanolamine + S-Adenosyl-L-homocysteine + H+ in the cytop. S-Adenosyl-L-methionine + 1,2-dioctadecanoyl-sn-glycero-3-phosphoethanolamine => S-Adenosyl-L-homocysteine + H+ + 1,2-dioctadecanoyl-sn-glycero-3-phospho-N-methylethanolamine (EC 2.1.1.17), no gene assigned.
- 1,2-dioctadecanoyl-sn-glycero-3-phospho-N-methylethanolamine + S-Adenosyl-L-methionine -> PE-NMe2(18:0/18:0) + S-Adenosyl-L-homocysteine + H+ in the cytop. S-Adenosyl-L-methionine + 1,2-dioctadecanoyl-sn-glycero-3-phospho-N-methylethanolamine => S-Adenosyl-L-homocysteine + H+ + PE-NMe2(18:0/18:0), no gene assigned.
- PE-NMe2(18:0/18:0) + S-Adenosyl-L-methionine -> H+ + 1,2-dioctadecanoyl-sn-glycero-3-phosphocholine + S-Adenosyl-L-homocysteine in the cytop. S-Adenosyl-L-methionine + Phosphatidyl-N-dimethylethanolamine => S-Adenosyl-L-homocysteine + H+ + Phosphatidylcholine (EC 2.1.1.71), no gene assigned.
- 1-(9Z,12Z,15Z-octadecatrienoyl)-2-octadecanoyl-sn-glycero-3-phosphoethanolamine + S-Adenosyl-L-methionine -> CPD-405 (octadecanoate) ((9Z,12Z,15Z)-octadecatrienoate) + S-Adenosyl-L-homocysteine + H+ in the cytop. S-Adenosyl-L-methionine + Phosphatidylethanolamine => S-Adenosyl-L-homocysteine + H+ + Phosphatidyl-N-methylethanolamine (EC 2.1.1.17), no gene assigned.
- CPD-405 (octadecanoate) ((9Z,12Z,15Z)-octadecatrienoate) + S-Adenosyl-L-methionine -> CPD-160 (octadecanoate) ((9Z,12Z,15Z)-octadecatrienoate) + S-Adenosyl-L-homocysteine + H+ in the cytop. S-Adenosyl-L-methionine + Phosphatidyl-N-methylethanolamine => S-Adenosyl-L-homocysteine + H+ + Phosphatidyl-N-dimethylethanolamine (EC 2.1.1.71), no gene assigned.
- CPD-160 (octadecanoate) ((9Z,12Z,15Z)-octadecatrienoate) + S-Adenosyl-L-methionine -> 1-(9Z,12Z,15Z-octadecatrienoyl)-2-octadecanoyl-sn-glycero-3-phosphocholine + H+ + S-Adenosyl-L-homocysteine in the cytop. S-Adenosyl-L-methionine + Phosphatidyl-N-dimethylethanolamine => S-Adenosyl-L-homocysteine + H+ + Phosphatidylcholine (EC 2.1.1.71), no gene assigned.
- CDP-choline + 1-(9Z-octadecenoyl)-2-(9Z,12Z-octadecadienoyl)-sn-glycerol -> 1-(9Z-octadecenoyl)-2-(9Z,12Z-octadecadienoyl)-sn-glycero-3-phosphocholine + CMP + H+ in the cytop. CDP-choline + 1-(9Z-octadecenoyl)-2-(9Z,12Z-octadecadienoyl)-sn-glycerol => CMP + H+ + 1-(9Z-octadecenoyl)-2-(9Z,12Z-octadecadienoyl)-sn-glycero-3-phosphocholine (EC 2.7.8.2), no gene assigned.
- 1-(9Z,12Z-octadecadienoyl)-2-hexadecanoyl-sn-glycerol + CDP-choline -> CMP + H+ + 1-(9Z,12Z-octadecadienoyl)-2-hexadecanoyl-sn-glycero-3-phosphocholine in the cytop. 1,2-Diacyl-sn-glycerol + CDP-choline => CMP + H+ + Phosphatidylcholine (EC 2.7.8.2), no gene assigned.
- CDP-choline + 1-(9Z,12Z-octadecadienoyl)-2-(9Z-hexadecenoyl)-sn-glycerol -> 1-(9Z,12Z-octadecadienoyl)-2-(9Z-hexadecenoyl)-sn-glycero-3-phosphocholine + CMP + H+ in the cytop. 1,2-Diacyl-sn-glycerol + CDP-choline => CMP + H+ + Phosphatidylcholine (EC 2.7.8.2), no gene assigned.
- 1-hexadecanoyl-2-(9Z,12Z,15Z-octadecatrienoyl)-sn-glycero-3-phosphoethanolamine + S-Adenosyl-L-methionine -> CPD-405 ((9Z,12Z,15Z)-octadecatrienoate) (hexadecanoate) + S-Adenosyl-L-homocysteine + H+ in the cytop. S-Adenosyl-L-methionine + Phosphatidylethanolamine => S-Adenosyl-L-homocysteine + H+ + Phosphatidyl-N-methylethanolamine (EC 2.1.1.17), no gene assigned.
- CPD-405 ((9Z,12Z,15Z)-octadecatrienoate) (hexadecanoate) + S-Adenosyl-L-methionine -> CPD-160 ((9Z,12Z,15Z)-octadecatrienoate) (hexadecanoate) + S-Adenosyl-L-homocysteine + H+ in the cytop. S-Adenosyl-L-methionine + Phosphatidyl-N-methylethanolamine => S-Adenosyl-L-homocysteine + H+ + Phosphatidyl-N-dimethylethanolamine (EC 2.1.1.71), no gene assigned.
- CPD-160 ((9Z,12Z,15Z)-octadecatrienoate) (hexadecanoate) + S-Adenosyl-L-methionine -> H+ + 1-hexadecanoyl-2-(9Z,12Z,15Z-octadecatrienoyl)-sn-glycero-3-phosphocholine + S-Adenosyl-L-homocysteine in the cytop. S-Adenosyl-L-methionine + Phosphatidyl-N-dimethylethanolamine => S-Adenosyl-L-homocysteine + H+ + Phosphatidylcholine (EC 2.1.1.71), no gene assigned.
- CDP-choline + 1,2-dioctadecanoyl-sn-glycerol -> CMP + H+ + 1,2-dioctadecanoyl-sn-glycero-3-phosphocholine in the cytop. 1,2-Diacyl-sn-glycerol + CDP-choline => CMP + H+ + Phosphatidylcholine (EC 2.7.8.2), no gene assigned.
- 1-(9Z,12Z,15Z-octadecatrienoyl)-2-(9Z-hexadecenoyl)-sn-glycero-3-phosphoethanolamine + S-Adenosyl-L-methionine -> CPD-405 ((9Z)-hexadecenoate) ((9Z,12Z,15Z)-octadecatrienoate) + S-Adenosyl-L-homocysteine + H+ in the cytop. S-Adenosyl-L-methionine + Phosphatidylethanolamine => S-Adenosyl-L-homocysteine + H+ + Phosphatidyl-N-methylethanolamine (EC 2.1.1.17), no gene assigned.
- CPD-405 ((9Z)-hexadecenoate) ((9Z,12Z,15Z)-octadecatrienoate) + S-Adenosyl-L-methionine -> CPD-160 ((9Z)-hexadecenoate) ((9Z,12Z,15Z)-octadecatrienoate) + S-Adenosyl-L-homocysteine + H+ in the cytop. S-Adenosyl-L-methionine + Phosphatidyl-N-methylethanolamine => S-Adenosyl-L-homocysteine + H+ + Phosphatidyl-N-dimethylethanolamine (EC 2.1.1.71), no gene assigned.
- CPD-160 ((9Z)-hexadecenoate) ((9Z,12Z,15Z)-octadecatrienoate) + S-Adenosyl-L-methionine -> S-Adenosyl-L-homocysteine + 1-(9Z,12Z,15Z-octadecatrienoyl)-2-(9Z-hexadecenoyl)-sn-glycero-3-phosphocholine + H+ in the cytop. S-Adenosyl-L-methionine + Phosphatidyl-N-dimethylethanolamine => S-Adenosyl-L-homocysteine + H+ + Phosphatidylcholine (EC 2.1.1.71), no gene assigned.
- 1-(9Z,12Z-octadecadienoyl)-2-(9Z,12Z,15Z-octadecatrienoyl)-sn-glycerol + CDP-choline -> 1-(9Z,12Z-octadecadienoyl)-2-(9Z,12Z,15Z-octadecatrienoyl)-sn-glycero-3-phosphocholine + CMP + H+ in the cytop. 1,2-Diacyl-sn-glycerol + CDP-choline => CMP + H+ + Phosphatidylcholine (EC 2.7.8.2), no gene assigned.
- 1-tetradecanoyl-2-(9Z,12Z-octadecadienoyl)-sn-glycero-3-phosphoethanolamine + S-Adenosyl-L-methionine -> CPD-405 (tetradecanoate) ((9Z,12Z)-octadecadienoate) + S-Adenosyl-L-homocysteine + H+ in the cytop. S-Adenosyl-L-methionine + Phosphatidylethanolamine => S-Adenosyl-L-homocysteine + H+ + Phosphatidyl-N-methylethanolamine (EC 2.1.1.17), no gene assigned.
- CPD-405 (tetradecanoate) ((9Z,12Z)-octadecadienoate) + S-Adenosyl-L-methionine -> CPD-160 (tetradecanoate) ((9Z,12Z)-octadecadienoate) + S-Adenosyl-L-homocysteine + H+ in the cytop. S-Adenosyl-L-methionine + Phosphatidyl-N-methylethanolamine => S-Adenosyl-L-homocysteine + H+ + Phosphatidyl-N-dimethylethanolamine (EC 2.1.1.71), no gene assigned.
- CPD-160 (tetradecanoate) ((9Z,12Z)-octadecadienoate) + S-Adenosyl-L-methionine -> 1-(9Z,12Z-octadecadienoyl)-2-tetradecanoyl-sn-glycero-3-phosphocholine + H+ + S-Adenosyl-L-homocysteine in the cytop. S-Adenosyl-L-methionine + Phosphatidyl-N-dimethylethanolamine => S-Adenosyl-L-homocysteine + H+ + Phosphatidylcholine (EC 2.1.1.71), no gene assigned.
- 1-(9Z-octadecenoyl)-2-(9Z,12Z,15Z-octadecatrienoyl)-sn-glycerol + CDP-choline -> CMP + H+ + 1-(9Z-octadecenoyl)-2-(9Z,12Z,15Z-octadecatrienoyl)-sn-glycero-3-phosphocholine in the cytop. 1,2-Diacyl-sn-glycerol + CDP-choline => CMP + H+ + Phosphatidylcholine (EC 2.7.8.2), no gene assigned.
- 1-(9Z,12Z-octadecadienoyl)-2-(9Z-hexadecenoyl)-sn-glycero-3-phosphoethanolamine + S-Adenosyl-L-methionine -> CPD-405 ((9Z)-hexadecenoate) ((9Z,12Z)-octadecadienoate) + S-Adenosyl-L-homocysteine + H+ in the cytop. S-Adenosyl-L-methionine + Phosphatidylethanolamine => S-Adenosyl-L-homocysteine + H+ + Phosphatidyl-N-methylethanolamine (EC 2.1.1.17), no gene assigned.
- CPD-405 ((9Z)-hexadecenoate) ((9Z,12Z)-octadecadienoate) + S-Adenosyl-L-methionine -> CPD-160 ((9Z)-hexadecenoate) ((9Z,12Z)-octadecadienoate) + S-Adenosyl-L-homocysteine + H+ in the cytop. S-Adenosyl-L-methionine + Phosphatidyl-N-methylethanolamine => S-Adenosyl-L-homocysteine + H+ + Phosphatidyl-N-dimethylethanolamine (EC 2.1.1.71), no gene assigned.
- CPD-160 ((9Z)-hexadecenoate) ((9Z,12Z)-octadecadienoate) + S-Adenosyl-L-methionine -> 1-(9Z,12Z-octadecadienoyl)-2-(9Z-hexadecenoyl)-sn-glycero-3-phosphocholine + H+ + S-Adenosyl-L-homocysteine in the cytop. S-Adenosyl-L-methionine + Phosphatidyl-N-dimethylethanolamine => S-Adenosyl-L-homocysteine + H+ + Phosphatidylcholine (EC 2.1.1.71), no gene assigned.
- 1-(9Z-hexadecenoyl)-2-(9Z,12Z,15Z-octadecatrienoyl)-sn-glycerol + CDP-choline -> 1-(9Z-hexadecenoyl)-2-(9Z,12Z,15Z-octadecatrienoyl)-sn-glycero-3-phosphocholine + CMP + H+ in the cytop. 1,2-Diacyl-sn-glycerol + CDP-choline => CMP + H+ + Phosphatidylcholine (EC 2.7.8.2), no gene assigned.
- 1,2-di-(9Z,12Z-octadecadienoyl)-sn-glycero-3-phosphoethanolamine + S-Adenosyl-L-methionine -> CPD-405 ((9Z,12Z)-octadecadienoate) + S-Adenosyl-L-homocysteine + H+ in the cytop. S-Adenosyl-L-methionine + Phosphatidylethanolamine => S-Adenosyl-L-homocysteine + H+ + Phosphatidyl-N-methylethanolamine (EC 2.1.1.17), no gene assigned.
- CPD-405 ((9Z,12Z)-octadecadienoate) + S-Adenosyl-L-methionine -> CPD-160 ((9Z,12Z)-octadecadienoate) + S-Adenosyl-L-homocysteine + H+ in the cytop. S-Adenosyl-L-methionine + Phosphatidyl-N-methylethanolamine => S-Adenosyl-L-homocysteine + H+ + Phosphatidyl-N-dimethylethanolamine (EC 2.1.1.71), no gene assigned.
- CPD-160 ((9Z,12Z)-octadecadienoate) + S-Adenosyl-L-methionine -> S-Adenosyl-L-homocysteine + 1,2-di-(9Z,12Z-octadecadienoyl)-sn-glycero-3-phosphocholine + H+ in the cytop. S-Adenosyl-L-methionine + Phosphatidyl-N-dimethylethanolamine => S-Adenosyl-L-homocysteine + H+ + Phosphatidylcholine (EC 2.1.1.71), no gene assigned.
- 1-(9Z,12Z-octadecadienoyl)-2-(9Z-octadecenoyl)-sn-glycero-3-phospho-1D-myo-inositol + Oxygen + 2 H+ + Ferrocytochrome b5 -> 1-(9Z,12Z,15Z-octadecatrienoyl)-2-(9Z-octadecenoyl)-sn-glycero-3-phospho-1D-myo-inositol + 2 H2O + Ferricytochrome b5 in the cytop. 1-(9Z,12Z-octadecadienoyl)-2-(9Z-octadecenoyl)-sn-glycero-3-phospho-1D-myo-inositol + Oxygen + 2 H+ + Ferrocytochrome b5 => 1-(9Z,12Z,15Z-octadecatrienoyl)-2-(9Z-octadecenoyl)-sn-glycero-3-phospho-1D-myo-inositol + 2 H2O + Ferricytochrome b5 (EC 1.14.19.36), no gene assigned.
- 1-(9Z-octadecenoyl)-2-(9Z-hexadecenoyl)-sn-glycero-3-phosphoethanolamine + S-Adenosyl-L-methionine -> CPD-405 ((9Z)-hexadecenoate) ((9Z)-octadecenoate) + S-Adenosyl-L-homocysteine + H+ in the cytop. S-Adenosyl-L-methionine + Phosphatidylethanolamine => S-Adenosyl-L-homocysteine + H+ + Phosphatidyl-N-methylethanolamine (EC 2.1.1.17), no gene assigned.
- CPD-405 ((9Z)-hexadecenoate) ((9Z)-octadecenoate) + S-Adenosyl-L-methionine -> CPD-160 ((9Z)-hexadecenoate) ((9Z)-octadecenoate) + S-Adenosyl-L-homocysteine + H+ in the cytop. S-Adenosyl-L-methionine + Phosphatidyl-N-methylethanolamine => S-Adenosyl-L-homocysteine + H+ + Phosphatidyl-N-dimethylethanolamine (EC 2.1.1.71), no gene assigned.
- CPD-160 ((9Z)-hexadecenoate) ((9Z)-octadecenoate) + S-Adenosyl-L-methionine -> 1-(9Z-octadecenoyl)-2-(9Z-hexadecenoyl)-sn-glycero-3-phosphocholine + H+ + S-Adenosyl-L-homocysteine in the cytop. S-Adenosyl-L-methionine + Phosphatidyl-N-dimethylethanolamine => S-Adenosyl-L-homocysteine + H+ + Phosphatidylcholine (EC 2.1.1.71), no gene assigned.
- 1-tetradecanoyl-2-(9Z,12Z,15Z-octadecatrienoyl)-sn-glycero-3-phosphoethanolamine + S-Adenosyl-L-methionine -> CPD-405 (tetradecanoate) ((9Z,12Z,15Z)-octadecatrienoate) + S-Adenosyl-L-homocysteine + H+ in the cytop. S-Adenosyl-L-methionine + Phosphatidylethanolamine => S-Adenosyl-L-homocysteine + H+ + Phosphatidyl-N-methylethanolamine (EC 2.1.1.17), no gene assigned.
- CPD-405 (tetradecanoate) ((9Z,12Z,15Z)-octadecatrienoate) + S-Adenosyl-L-methionine -> CPD-160 (tetradecanoate) ((9Z,12Z,15Z)-octadecatrienoate) + S-Adenosyl-L-homocysteine + H+ in the cytop. S-Adenosyl-L-methionine + Phosphatidyl-N-methylethanolamine => S-Adenosyl-L-homocysteine + H+ + Phosphatidyl-N-dimethylethanolamine (EC 2.1.1.71), no gene assigned.
- CPD-160 (tetradecanoate) ((9Z,12Z,15Z)-octadecatrienoate) + S-Adenosyl-L-methionine -> 1-(9Z,12Z,15Z-octadecatrienoyl)-2-tetradecanoyl-sn-glycero-3-phosphocholine + S-Adenosyl-L-homocysteine + H+ in the cytop. S-Adenosyl-L-methionine + Phosphatidyl-N-dimethylethanolamine => S-Adenosyl-L-homocysteine + H+ + Phosphatidylcholine (EC 2.1.1.71), no gene assigned.
- 1,2-dihexadecanoyl-sn-glycerol + CDP-choline -> 1,2-dihexadecanoyl-sn-glycero-3-phosphocholine + CMP + H+ in the cytop. 1,2-Diacyl-sn-glycerol + CDP-choline => CMP + H+ + Phosphatidylcholine (EC 2.7.8.2), no gene assigned.
- 1-(9Z-octadecenoyl)-2-(9Z,12Z,15Z-octadecatrienoyl)-sn-glycero-3-phosphoethanolamine + S-Adenosyl-L-methionine -> CPD-405 ((9Z,12Z,15Z)-octadecatrienoate) ((9Z)-octadecenoate) + S-Adenosyl-L-homocysteine + H+ in the cytop. S-Adenosyl-L-methionine + Phosphatidylethanolamine => S-Adenosyl-L-homocysteine + H+ + Phosphatidyl-N-methylethanolamine (EC 2.1.1.17), no gene assigned.
- CPD-405 ((9Z,12Z,15Z)-octadecatrienoate) ((9Z)-octadecenoate) + S-Adenosyl-L-methionine -> CPD-160 ((9Z,12Z,15Z)-octadecatrienoate) ((9Z)-octadecenoate) + S-Adenosyl-L-homocysteine + H+ in the cytop. S-Adenosyl-L-methionine + Phosphatidyl-N-methylethanolamine => S-Adenosyl-L-homocysteine + H+ + Phosphatidyl-N-dimethylethanolamine (EC 2.1.1.71), no gene assigned.
- CPD-160 ((9Z,12Z,15Z)-octadecatrienoate) ((9Z)-octadecenoate) + S-Adenosyl-L-methionine -> 1-(9Z-octadecenoyl)-2-(9Z,12Z,15Z-octadecatrienoyl)-sn-glycero-3-phosphocholine + H+ + S-Adenosyl-L-homocysteine in the cytop. S-Adenosyl-L-methionine + Phosphatidyl-N-dimethylethanolamine => S-Adenosyl-L-homocysteine + H+ + Phosphatidylcholine (EC 2.1.1.71), no gene assigned.
- 1-(9Z,12Z,15Z-octadecatrienoyl)-2-(9Z,12Z-octadecadienoyl)-sn-glycero-3-phospho-1D-myo-inositol + Oxygen + 2 H+ + Ferrocytochrome b5 -> 2 H2O + 1,2-di-(9Z,12Z,15Z-octadecatrienoyl)-sn-glycero-3-phospho-1D-myo-inositol + Ferricytochrome b5 in the cytop. 1-(9Z,12Z,15Z-octadecatrienoyl)-2-(9Z,12Z-octadecadienoyl)-sn-glycero-3-phospho-1D-myo-inositol + Oxygen + 2 H+ + Ferrocytochrome b5 => 1,2-di-(9Z,12Z,15Z-octadecatrienoyl)-sn-glycero-3-phospho-1D-myo-inositol + 2 H2O + Ferricytochrome b5 (EC 1.14.19.36), no gene assigned.
- 1,2-di-(9Z,12Z-octadecadienoyl)-sn-glycerol + CDP-choline -> 1,2-di-(9Z,12Z-octadecadienoyl)-sn-glycero-3-phosphocholine + CMP + H+ in the cytop. 1,2-Diacyl-sn-glycerol + CDP-choline => CMP + H+ + Phosphatidylcholine (EC 2.7.8.2), no gene assigned.
- 1-tetradecanoyl-2-(9Z,12Z,15Z-octadecatrienoyl)-sn-glycerol + CDP-choline -> 1-tetradecanoyl-2-(9Z,12Z,15Z-octadecatrienoyl)-sn-glycero-3-phosphocholine + CMP + H+ in the cytop. 1,2-Diacyl-sn-glycerol + CDP-choline => CMP + H+ + Phosphatidylcholine (EC 2.7.8.2), no gene assigned.